kegg_model (ArnaudBelcour/kegg2bipartitegraph): Catechol ortho-cleavage, catechol => 3-oxoadipate
Organism: an organism or community that the file does not name
4 reactions and 5 genes.

1. catechol:oxygen 1,2-oxidoreductase(decyclizing) (R00817)
   Catechol + Oxygen → cis,cis-Muconate  (cytosol)
   Genes: K03381

2. 2,5-dihydro-5-oxofuran-2-acetate lyase (decyclizing) (R06989)
   cis,cis-Muconate → (S)-5-Oxo-2,5-dihydrofuran-2-acetate  (cytosol)
   Genes: K01856

3. (S)-5-oxo-2,5-dihydrofuran-2-acetate delta3-delat2-isomerase (R06990)
   (S)-5-Oxo-2,5-dihydrofuran-2-acetate → 2-Oxo-2,3-dihydrofuran-5-acetate  (cytosol)
   Genes: K03464

4. 4-carboxymethylbut-3-en-4-olide enol-lactonohydrolase (R02991)
   2-Oxo-2,3-dihydrofuran-5-acetate + H2O → 3-Oxoadipate  (cytosol)
   Genes: K01055 or K14727